One subsystem of Model Exported from COBRA Toolbox (emilpaulitz/PCM), a genome-scale metabolic model of an organism or community that the file does not name: 3 reactions and 4 genes.

- Pyruvate + Aspartate 4-semialdehyde => H2O, water + H+, proton + (2S,4S)-4-Hydroxy-2,3,4,5-tetrahydrodipicolinate in the chloroplast. Tetrahydrodipicolinate synthase (EC 4.3.3.7), encoded by lcl_VAHF01000001.1_prot_TXG73774.1_2353.
- H2O, water + Glutamate + H+, proton + 2,3,4,5-Tetrahydrodipicolinate => alpha-Ketoglutarate, 2-Oxoglutarate + Diaminopimelate in the chloroplast. DAP aminotransferase (EC 2.6.1.83), encoded by EZV62_016785 or lcl_VAHF01000007.1_prot_TXG58956.1_1500.
- H+, proton + meso-Diaminopimelate => CO2, carbon dioxide + Lysine in the chloroplast. DAP decarboxylase (EC 4.1.1.20), encoded by EZV62_011583.

Genes: lcl_VAHF01000001.1_prot_TXG73774.1_2353, EZV62_016785, lcl_VAHF01000007.1_prot_TXG58956.1_1500, EZV62_011583

Subsystem: lysine synthesis